A KEGG organism pathway
Organism: Streptococcus thermophilus JIM 8232 (Prokaryotes > Bacteria > Bacilli > Streptococcus)
The steps and any description are KEGG's general ones. This genome's genes are matched to them by orthology.
Only part of this genome's gene assignments is listed here.

[Genes]
* lacZ (STH8232_1620): beta-galactosidase (Lactase) [K01190; EC 3.2.1.23]

Name of this pathway: Other glycan degradation - Streptococcus thermophilus JIM 8232
KEGG pathway stu00511
Class: Metabolism > Glycan biosynthesis and metabolism
